One subsystem of PlantCoreMetabolism v2.0.0 (sshameer/Sorghum), a genome-scale metabolic model of an organism or community that the file does not name: 5 reactions.

- 0.1 aATP + 0.21 CDP + 0.1 H+ + 0.79 CDP + 0.9 ATP => 0.79 CTP + 0.2 aADP + 0.8 ADP + 0.21 CTP in the mitochondrion. CDPKIN-RXN:NIL (EC 2.7.4.6), no gene assigned.
- 0.35 aATP + 0.5 aUDP + 0.5 UDP + 0.15 H+ + 0.65 ATP <=> 0.5 UTP + 0.5 ADP + 0.5 aADP + 0.5 aUTP in the cytoplasm. UDPKIN-RXN:NIL (EC 2.7.4.6), no gene assigned.
- 0.21 CTP + 0.8 ADP + 0.79 CTP + 0.2 aADP <=> 0.1 aATP + 0.9 ATP + 0.1 H+ + 0.21 CDP + 0.79 CDP in the plastid. CDPKIN-RXN:NIL (EC 2.7.4.6), no gene assigned.
- 0.18 UTP + 0.9 ATP + L-Glutamine + H2O + 0.1 aATP + 0.82 UTP => 0.21 CTP + 0.2 aADP + Pi + L-Glutamate + 0.8 ADP + 0.79 CTP + 3.51 H+ in the plastid. CTPSYN-RXN:CTP synthetase (EC 6.3.4.2), no gene assigned.
- 0.1 aATP + 0.81 UDP + 0.19 aUDP + 0.9 ATP + 1.73 H+ <=> 0.18 UTP + 0.8 ADP + 0.82 UTP + 0.2 aADP in the plastid. UDPKIN-RXN:NIL (EC 2.7.4.6), no gene assigned.

Subsystem: pyrimidineribonucleotidesinterconversion